Cardiolipin Biosynthesis CL(20:4(5Z,8Z,11Z,14Z)/16:1(9Z)/20:4(5Z,8Z,11Z,14Z)/16:0) (SMP0316501)

Organism: Mus musculus
Category: Metabolite Pathway / Metabolic

Description
Cardiolipin (CL) is an important component of the inner mitochondrial membrane where it constitutes about 20% of the total lipid composition. It is essential for the optimal function of numerous enzymes that are involved in mitochondrial energy metabolism (Wikipedia). Cardiolipin biosynthesis occurs mainly in the mitochondria, but there also exists an alternative synthesis route for CDP-diacylglycerol that takes place in the endoplasmic reticulum. This second route may supplement this pathway. All membrane-localized enzymes are coloured dark green in the image. First, dihydroxyacetone phosphate (or glycerone phosphate) from glycolysis is used by the cytosolic enzyme glycerol-3-phosphate dehydrogenase [NAD(+)] to synthesize sn-glycerol 3-phosphate. Second, the mitochondrial outer membrane enzyme glycerol-3-phosphate acyltransferase esterifies an acyl-group to the sn-1 position of sn-glycerol 3-phosphate to form 1-acyl-sn-glycerol 3-phosphate (lysophosphatidic acid or LPA). Third, the enzyme 1-acyl-sn-glycerol-3-phosphate acyltransferase converts LPA into phosphatidic acid (PA or 1,2-diacyl-sn-glycerol 3-phosphate) by esterifying an acyl-group to the sn-2 position of the glycerol backbone. PA is then transferred to the inner mitochondrial membrane to continue cardiolipin synthesis. Fourth, magnesium-dependent phosphatidate cytidylyltransferase catalyzes the conversion of PA into CDP-diacylglycerol. Fifth, CDP-diacylglycerol--glycerol-3-phosphate 3-phosphatidyltransferase synthesizes phosphatidylglycerophosphate (PGP). Sixth, phosphatidylglycerophosphatase and protein-tyrosine phosphatase dephosphorylates PGP to form phosphatidylglycerol (PG). Last, cardiolipin synthase catalyzes the synthesis of cardiolipin by transferring a phosphatidyl group from a second CDP-diacylglycerol to PG. It requires a divalent metal cation cofactor.

Reactions among these elements
1. Dihydroxyacetone phosphate + NADH => Glycerol 3-phosphate + NAD; enzyme: Glycerol-3-phosphate dehydrogenase [NAD(+)], cytoplasmic (Gpd1)
2. Arachidonyl-CoA + Glycerol 3-phosphate => Coenzyme A + LysoPA(20:4(5Z,8Z,11Z,14Z)/0:0); enzyme: Glycerol-3-phosphate acyltransferase (Gpam)
3. LysoPA(20:4(5Z,8Z,11Z,14Z)/0:0) + Palmitoleyl-CoA => PA(20:4(5Z,8Z,11Z,14Z)/16:1(9Z)) + Coenzyme A; enzyme: 1-Acyl-sn-glycerol-3-phosphate acyltransferase epsilon (Agpat5)
4. Cytidine triphosphate + PA(20:4(5Z,8Z,11Z,14Z)/16:1(9Z)) => Pyrophosphate + CDP-DG(20:4(5Z,8Z,11Z,14Z)/16:1(9Z)); enzyme: Phosphatidate cytidylyltransferase 2 (Cds2)
5. CDP-DG(20:4(5Z,8Z,11Z,14Z)/16:1(9Z)) + Glycerol 3-phosphate => PGP(20:4(5Z,8Z,11Z,14Z)/16:1(9Z)) + Cytidine monophosphate; enzyme: CDP-diacylglycerol--glycerol-3-phosphate 3-phosphatidyltransferase, mitochondrial (Pgs1)

Proteins
Glycerol-3-phosphate dehydrogenase [NAD(+)], cytoplasmic (Gpd1, P13707); Glycerol-3-phosphate dehydrogenase [NAD(+)], cytoplasmic (Gpd1, Q5DTS5); 1-Acyl-sn-glycerol-3-phosphate acyltransferase epsilon (Agpat5, Q9D1E8); 1-acyl-sn-glycerol-3-phosphate acyltransferase epsilon (Agpat5, Q8CGN6); Phosphatidate cytidylyltransferase 2 (Cds2, Q99L43); Phosphatidate cytidylyltransferase 2 (Cds2, Q6NSU1); CDP-diacylglycerol--glycerol-3-phosphate 3-phosphatidyltransferase, mitochondrial (Pgs1, Q8BHF7); CDP-diacylglycerol--glycerol-3-phosphate 3-phosphatidyltransferase, mitochondrial (Pgs1, Q8R4R7); Phosphatidylglycerophosphatase and protein-tyrosine phosphatase 1 (Ptpmt1, Q66GT5); Phosphatidylglycerophosphatase and protein-tyrosine phosphatase 1 (Ptpmt1, Q9D622); Glycerol-3-phosphate acyltransferase; Cardiolipin synthase

Genes in the diagram
Gpam, Crls1

Metabolites
Arachidonyl-CoA; CDP-DG(20:4(5Z,8Z,11Z,14Z)/16:0); CDP-DG(20:4(5Z,8Z,11Z,14Z)/16:1(9Z)); Coenzyme A; Cytidine monophosphate; Cytidine triphosphate; Dihydroxyacetone phosphate; Glycerol 3-phosphate; Hydrogen Ion; LysoPA(20:4(5Z,8Z,11Z,14Z)/0:0); NAD; NADH; PA(20:4(5Z,8Z,11Z,14Z)/16:1(9Z)); Palmitoleyl-CoA; PG(16:0/16:0); PGP(20:4(5Z,8Z,11Z,14Z)/16:1(9Z)); Phosphate; Pyrophosphate; Water

References
PMID 3027100, PMID 3755721, PMID 3015943, PMID 1721057, PMID 16682971, PMID 16141072